SRR9205629.asm1 (Gibbons-Lab/2021_microbiome_course_data): Fatty Acid Metabolism
Organism: an organism or community that the file does not name
65 reactions and 10 genes.
The model file names no subsystems; reactions are grouped by the subsystem or pathway that their identifiers have in BiGG, VMH, KEGG or MetaCyc, so a group may be only a fragment of its pathway.

reaction | equation | compartment | EC | gene rule | PMID
ECOAH15: 3 hydroxyacyl CoA dehydratase  3 hydroxynonanoyl CoA | H2O + Nona 2 enoyl CoA <=> 3 Hydroxynonanoyl CoA | cytosol | - | k141_79_87 | -
HACD11i: 3 hydroxyacyl CoA dehydrogenase  3 oxononaryl CoA | 3 Hydroxynonanoyl CoA + NAD+ => 3 Oxononanoyl CoA + H+ + NADH | cytosol | - | - | -
KAT11: Acetyl CoA C acyltransferase  3 oxononaryl CoA | 3 Oxononanoyl CoA + CoA => Acetyl-CoA + Heptanoyl-COA | cytosol | - | - | -
ACOAD10f: Acyl CoA dehydrogenase  heptanoyl CoA | FAD + Heptanoyl-COA + 2 H+ <=> FADH2 + Hep 2 enoyl CoA | cytosol | - | - | -
ECOAH14: 3 hydroxyacyl CoA dehydratase  3 hydroxyheptanoyl CoA | H2O + Hep 2 enoyl CoA <=> 3 Hydroxyheptanoyl CoA | cytosol | - | k141_79_87 | -
HACD10i: 3 hydroxyacyl CoA dehydrogenase   3 oxoheptaryl CoA | 3 Hydroxyheptanoyl CoA + NAD+ => 3 oxoheptanoyl CoA + H+ + NADH | cytosol | - | - | -
KAT10: Acetyl CoA C acyltransferase  3 oxoheptaryl CoA | 3 oxoheptanoyl CoA + CoA => Acetyl-CoA + Pentanoyl-CoA | cytosol | - | - | -
FACOAE50: Fatty acid CoA thioesterase  pentanoate | H2O + Pentanoyl-CoA => CoA + H+ + Pentanoate | cytosol | - | - | -
FACOAL50i: Fatty acid  CoA ligase  pentanoate | ATP + CoA + Pentanoate => AMP + Diphosphate + Pentanoyl-CoA | cytosol | - | k141_86_44 | -
FACOAE70: Fatty acid CoA thioesterase  heptanoate | H2O + Heptanoyl-COA => CoA + H+ + Heptanoate | cytosol | - | - | -
FACOAL_70_c: Acyl-CoA synthetase (7:0) | ATP + CoA + Heptanoate => AMP + Heptanoyl-COA + Diphosphate | cytosol | - | k141_52_75 or k141_86_44 | -
ECOAH16: 3 hydroxyacyl CoA dehydratase  3 hydroxyphenyldecanoyl CoA | H2O + Phenyl deca 2 enoyl CoA <=> 3 Hydroxyphenyldecanoyl CoA | cytosol | - | k141_79_87 | -
HACD12i: 3 hydroxyacyl CoA dehydrogenase  3 oxophenydecanoyl CoA | 3 Hydroxyphenyldecanoyl CoA + NAD+ => 3 Oxophenyldecanoyl CoA + H+ + NADH | cytosol | - | - | -
ECOAH17: 3 hydroxyacyl CoA dehydratase  3 hydroxyphenylnonanoyl CoA | H2O + Phenyl nona 2 enoyl CoA <=> 3 Hydroxyphenylnonanoyl CoA | cytosol | - | k141_79_87 | -
HACD13i: 3 hydroxyacyl CoA dehydrogenase  3 oxophenynonanoyl CoA | 3 Hydroxyphenylnonanoyl CoA + NAD+ => 3 Oxophenylnonanoyl CoA + H+ + NADH | cytosol | - | - | -
ECOAH18: 3 hydroxyacyl CoA dehydratase  3 hydroxyphenyloctanoyl CoA | H2O + Phenyl octa 2 enoyl CoA <=> 3 Hydroxyphenyloctanoyl CoA | cytosol | - | k141_79_87 | -
HACD14i: 3 hydroxyacyl CoA dehydrogenase  3 oxophenyoctanoyl CoA | 3 Hydroxyphenyloctanoyl CoA + NAD+ => 3 Oxophenyloctanoyl CoA + H+ + NADH | cytosol | - | - | -
KAT14: Acetyl CoA C acyltransferase  3 oxophenyloctanoyl CoA | 3 Oxophenyloctanoyl CoA + CoA => Acetyl-CoA + Phenyl Hexanoyl CoA Phe C160CoA | cytosol | - | - | -
ACOAD16f: Acyl CoA dehydrogenase  Phenylhexanoyl CoA | FAD + Phenyl Hexanoyl CoA Phe C160CoA + 2 H+ <=> FADH2 + Phenyl hexa 2 enoyl CoA | cytosol | - | - | -
ECOAH20: 3 hydroxyacyl CoA dehydratase  3 hydroxyphenylhexanoyl CoA | H2O + Phenyl hexa 2 enoyl CoA <=> 3 Hydroxyphenylhexanoyl CoA | cytosol | - | k141_79_87 | -
HACD16i: 3 hydroxyacyl CoA dehydrogenase  3 oxophenyhexanoyl CoA | 3 Hydroxyphenylhexanoyl CoA + NAD+ => 3 Oxophenylhexanoyl CoA + H+ + NADH | cytosol | - | - | -
KAT16: Acetyl CoA C acyltransferase  3 oxophenylhexanoyl CoA | 3 Oxophenylhexanoyl CoA + CoA => Acetyl-CoA + 4 Phenyl butyryl CoA Phe C4CoA | cytosol | - | - | -
ACOAD18f: Acyl CoA dehydrogenase  Phenylbutyryl CoA | FAD + 4 Phenyl butyryl CoA Phe C4CoA + 2 H+ <=> FADH2 + 4 Phenyl but 2 enoyl CoA | cytosol | - | - | -
ECOAH22: 3 hydroxyacyl CoA dehydratase  3 hydroxyphenylbutyryl CoA | H2O + 4 Phenyl but 2 enoyl CoA <=> 3 Hydroxyphenylbutanoyl CoA | cytosol | - | k141_79_87 | -
HACD18i: 3 hydroxyacyl CoA dehydrogenase  3 oxophenybutyryl CoA | 3 Hydroxyphenylbutanoyl CoA + NAD+ => 3 Oxophenylbutanoyl CoA + H+ + NADH | cytosol | - | - | -
ECOAH19: 3 hydroxyacyl CoA dehydratase  3 hydroxyphenylheptanoyl CoA | H2O + Phenyl hepta 2 enoyl CoA <=> 3 Hydroxyphenylheptanoyl CoA | cytosol | - | k141_79_87 | -
HACD15i: 3 hydroxyacyl CoA dehydrogenase  3 oxophenyheptanoyl CoA | 3 Hydroxyphenylheptanoyl CoA + NAD+ => 3 Oxophenylheptanoyl CoA + H+ + NADH | cytosol | - | - | -
ECOAH21: 3 hydroxyacyl CoA dehydratase  3 hydroxyphenylpentanoyl CoA | H2O + Phenyl pent 2 enoyl CoA <=> 3 Hydroxyphenylpentanoyl CoA | cytosol | - | k141_79_87 | -
HACD17i: 3 hydroxyacyl CoA dehydrogenase  3 oxophenypentanoyl CoA | 3 Hydroxyphenylpentanoyl CoA + NAD+ => 3 Oxophenylpentanoyl CoA + H+ + NADH | cytosol | - | - | -
ECOAH23: 3 hydroxyacyl CoA dehydratase  3 hydroxy 6 acetylthiohexanoyl CoA | 6 acetylthiohex 2 enoyl CoA + H2O <=> 3 Hydroxy 6 acetylthiohexanoyl CoA | cytosol | - | k141_79_87 | -
HACD19i: 3 hydroxyacyl CoA dehydrogenase  3 oxo 6acetylthiohexanoyl CoA | 3 Hydroxy 6 acetylthiohexanoyl CoA + NAD+ => 3 Oxo 6 acetylthiohexanoyl CoA + H+ + NADH | cytosol | - | - | -
KAT19: Acetyl CoA C acyltransferase  3 oxo 6 acetylthiohexanoyl CoA | 3 Oxo 6 acetylthiohexanoyl CoA + CoA => 4 Acetylthiobutanoyl CoA + Acetyl-CoA | cytosol | - | - | -
ACOAD21f: Acyl CoA dehydrogenase  4 acetylthiobutanoyl CoA | 4 Acetylthiobutanoyl CoA + FAD + 2 H+ <=> 4 acetylthiobut 2 enoyl CoA + FADH2 | cytosol | - | - | -
ECOAH24: 3 hydroxyacyl CoA dehydratase  3 hydroxy 4 acetylthiobutanoyl CoA | 4 acetylthiobut 2 enoyl CoA + H2O <=> 3 Hydroxy 4 acetylthiobutanyl CoA | cytosol | - | k141_79_87 | -
ECOAH27: 3 hydroxyacyl CoA dehydratase  3 hydroxy  7Z  tetradecenyl CoA | S 3 hydroxy 7Z tetradecenyl CoA <=> H2O + Trans cis tetradeca 2 7 dienoyl CoA | cytosol | - | k141_79_87 | -
ECOAH28: 3 hydroxyacyl CoA dehydratase  3 hydroxy  5Z  dodedecenyl CoA | S 3 hydroxy 5Z dodedecenyl CoA <=> Trans cis dodedeca 2 5 dienoyl CoA + H2O | cytosol | - | k141_79_87 | -
ECOAH31: 3 hydroxyacyl CoA dehydratase  3 hydroxy  5Z  tetradecenyl CoA | 3-hydroxy-(5Z)-dodecenoyl-CoA <=> H2O + Trans cis tetradeca 2 5 dienoyl CoA | cytosol | - | k141_79_87 | -
ECOAH36: 3 hydroxyacyl CoA dehydratase  3 hydroxy  5Z 8Z  tetradec dienyl CoA | S 3 hydroxy 5Z 8Z tetradecedienyl CoA <=> H2O + Trans cis cis tetradec 2 5 8 trienoyl CoA | cytosol | - | k141_79_87 | -
ECOAH37: 3 hydroxyacyl CoA dehydratase  3 hydroxy  6Z  dodedecenyl CoA | S 3 hydroxy 6Z dodedecenyl CoA <=> Trans cis dodedec 2 6 dienoyl CoA + H2O | cytosol | - | k141_79_87 | -
ECOAH38: 3 hydroxyacyl CoA dehydratase  3 hydroxy  4Z  decenyl CoA | 3 Hydroxy 4Z decenoyl CoA <=> 2 trans 4 cis decadienoyl CoA + H2O | cytosol | - | k141_79_87 | -
FACOAE1829Z12Z: Linoleoyl-CoA hydrolase (18:2(9Z,12Z)) | H2O + Linoleic coenzyme A => CoA + H+ + Linoleic acid (all cis C18:2) n-6 | cytosol | 3.1.2.2 | - | -
FACOAL141: Fatty acid  CoA ligase  tetradecenoate | ATP + CoA + Tetradecenoate (n-C14:1) => AMP + Diphosphate + Tetradecenoyl-CoA (n-C14:1CoA) | cytosol | 6.2.1.3 | k141_23_22 or k141_52_75 or k141_59_132 or k141_75_3 or k141_86_44 | -
FACOAL60i: Fatty acid  CoA ligase  hexanoate | ATP + CoA + Hexanoate (n-C6:0) => AMP + Hexanoyl-CoA (n-C6:0CoA) + Diphosphate | cytosol | - | k141_86_44 | -
FAD_11 | CoA + FAD + NAD+ + Octanoyl-CoA (n-C8:0CoA) + 2 H+ => Acetyl-CoA + FADH2 + Hexacosanoyl-CoA + NADH | cytosol | - | - | -
FAD_12 | CoA + FAD + Hexacosanoyl-CoA + NAD+ => Acetyl-CoA + Butanoyl-CoA + FADH2 + NADH + 2 H+ | cytosol | - | - | -
FAD_13 | Butanoyl-CoA + CoA + FAD + 3 H2O + NAD+ => 2 Acetyl-CoA + FADH2 + 3 H+ + NADH | cytosol | - | - | -
FAO2: Fatty acid oxidation (n-C16:0) | ATP + 8 CoA + 7 FAD + 7 H2O + Hexadecanoate (n-C16:0) + 7 NAD+ => 8 Acetyl-CoA + AMP + 7 FADH2 + 7 H+ + 7 NADH + Diphosphate | cytosol | - | - | -
FAS120: Fatty acid synthase  n C120 | Decanoate (n-C10:0) + 3 H+ + Malonyl CoA + 2 NADPH => CO2 + CoA + Dodecanoate (n-C12:0) + H2O + 2 NADP+ | cytosol | 2.3.1.85 | - | -
FAS140: Fatty acid synthase  n C140 | Dodecanoate (n-C12:0) + 3 H+ + Malonyl CoA + 2 NADPH => CO2 + CoA + H2O + 2 NADP+ + Tetradecanoate (n-C14:0) | cytosol | 2.3.1.85 | k141_85_35 | -
FAO1: Fatty acid oxidation (tetradecanoate) | ATP + 7 CoA + 6 FAD + 6 H2O + 6 NAD+ + Tetradecanoate (n-C14:0) => 7 Acetyl-CoA + AMP + 6 FADH2 + 6 H+ + 6 NADH + Diphosphate | cytosol | - | - | -
HMR_0188: Long-Chain-Fatty-Acid Coenzyme A Ligase | ATP + CoA + Dodecanoate (n-C12:0) => AMP + Dodecanoyl-CoA (n-C12:0CoA) + Diphosphate | cytosol | - | k141_23_22 or k141_52_75 or k141_59_132 or k141_86_44 | -
HACD22i: 3 hydroxyacyl CoA dehydrogenase  3 oxo  7Z  tetradecenyl CoA | S 3 hydroxy 7Z tetradecenyl CoA + NAD+ => 3 oxo 7Z tetradecenyl CoA + H+ + NADH | cytosol | - | - | -
HACD23i: 3 hydroxyacyl CoA dehydrogenase  3 oxo  5Z  dodedecenyl CoA | S 3 hydroxy 5Z dodedecenyl CoA + NAD+ => 3 oxo 5Z dodedecenyl CoA + H+ + NADH | cytosol | - | - | -
KAT23: Acetyl CoA C acyltransferase  cis dec 3 enoyl CoA  C101d3 | 3 oxo 5Z dodedecenyl CoA + CoA => Acetyl-CoA + 1-decanoyl-CoA | cytosol | - | - | -
23CTI1: Decenyl coa cis trans isomerization  cis dec 3 enoyl CoA | 1-decanoyl-CoA => Trans-Dec-2-enoyl-CoA + H+ | cytosol | - | - | -
HACD26i: 3 hydroxyacyl CoA dehydrogenase  3 oxo  5Z  tetradecenyl CoA | 3-hydroxy-(5Z)-dodecenoyl-CoA + NAD+ => 3 oxo 5Z tetradecenyl CoA + H+ + NADH | cytosol | - | - | -
HACD31i: 3 hydroxyacyl CoA dehydrogenase  3 oxo  5Z 8Z  tetradec dienyl CoA | S 3 hydroxy 5Z 8Z tetradecedienyl CoA + NAD+ => 3 oxo 5Z 8Z tetradec dienyl CoA + H+ + NADH | cytosol | - | - | -
KAT31: Acetyl CoA C acyltransferase  cis cis dodedec 3 6 dienoyl CoA | 3 oxo 5Z 8Z tetradec dienyl CoA + CoA => Acetyl-CoA + Cis cis dodedec 3 6 dienoyl CoA | cytosol | - | - | -
23CTI3: Cis trans isomerization  cis trans isomerization  3Z 6Z dodec dienoyl CoA | Cis cis dodedec 3 6 dienoyl CoA => Trans cis dodedec 2 6 dienoyl CoA | cytosol | - | - | -
HACD32i: 3 hydroxyacyl CoA dehydrogenase  3 oxo  6Z  dodedecenyl CoA | S 3 hydroxy 6Z dodedecenyl CoA + NAD+ => 3 oxo 6Z dodedecenyl CoA + H+ + NADH | cytosol | - | - | -
HACD33i: 3 hydroxyacyl CoA dehydrogenase  3 oxo  4Z  decenyl CoA | 3 Hydroxy 4Z decenoyl CoA + NAD+ => 3 oxo 4Z decenoyl CoA + H+ + NADH | cytosol | - | - | -
HMR_0260: Palmitoyl Coenzyme A Hydrolase | H2O + Vaccenyl coenzyme A => CoA + H+ + Vaccenic acid | cytosol | - | - | -
MCD: Malonyl-CoA Decarboxylase cytoplasmic | H+ + Malonyl CoA => Acetyl-CoA + CO2 | cytosol | 4.1.1.9 | k141_17_114 and k141_23_312 and k141_68_211 | -
FACOAE90: Fatty acid CoA thioesterase  nonanoate | H2O + Nonanoyl CoA => CoA + H+ + Nonanoate | cytosol | - | - | -
FACOAL90i: Fatty acid  CoA ligase  nonanoic acid | ATP + CoA + Nonanoate => AMP + Nonanoyl CoA + Diphosphate | cytosol | - | k141_86_44 | -

Genes: k141_79_87, k141_23_22, k141_52_75, k141_59_132, k141_75_3, k141_86_44, k141_85_35, k141_17_114, k141_23_312, k141_68_211